phospholipid biosynthesis I (18:1(11z)/14:0) (PW000872)

Organism: Escherichia coli K-12 MG1655
Source: ECMDB